1540.0 (lanl/friendlyNets): Reactions with no subsystem
Organism: Metaclostridioides mangenotii
171 reactions and 184 genes.

reaction | equation | compartment | EC | gene rule | PMID
(S,S)-Butane-2,3-diol:NAD+ oxidoreductase | NAD + (S,S)-2,3-Butanediol ⇌ NADH + (S)-Acetoin + H+ | cytosol | - | WP_216466108.1 | -
DNA replication | → DNA replication | cytosol | - | (WP_216465934.1 and WP_216468373.1 and (WP_216467993.1 or WP_216466523.1) and WP_257432288.1 and WP_257432621.1 and WP_257432025.1 and WP_216468248.1 and WP_257430960.1 and WP_257432513.1 and WP_216468379.1 and WP_257432620.1 and WP_216468374.1 and WP_257431102.1 and WP_216468114.1 and WP_257431567.1) or WP_257430895.1 or WP_257431062.1 or WP_216467269.1 or WP_257432499.1 | -
biomass | 0.00719528 Mn2+ + 0.00309563 glycerol teichoic acid (n=45), linked, unsubstituted + 0.0251172 Phosphatidylglycerol dioctadecanoyl + 0.00309563 Stearoyllipoteichoic acid (n=24), linked, unsubstituted + 0.00309563 Stearoyllipoteichoic acid (n=24), linked, glucose substituted + 0.0251172 phosphatidylethanolamine dioctadecanoyl + 0.00719528 Heme + 0.0251172 Stearoylcardiolipin (B. subtilis) + 0.00309563 Stearoyllipoteichoic acid (n=24), linked, N-acetyl-D-glucosamine + 0.00309563 glycerol teichoic acid (n=45), linked, D-ala substituted + 0.00309563 tcam + 0.00719528 Ca2+ + 0.00309563 Stearoyllipoteichoic acid (n=24), linked, D-alanine substituted + 0.00719528 Cl- + 0.00309563 glycerol teichoic acid (n=45), linked, glucose substituted + 0.00719528 2-Demethylmenaquinone 8 + 0.0116907 dGTP + 0.00719528 S-Adenosyl-L-methionine + 0.409331 Glycine + 0.176189 L-Phenylalanine + RNA transcription + Protein biosynthesis + 0.00719528 Siroheme + 0.161028 L-Proline + 0.00719528 Calomide + 0.00719528 Tetrahydrofolate + 0.00719528 FAD + 0.0544956 L-Tryptophan + 0.0151845 TTP + 0.0424026 GTP + 0.11104 L-Tyrosine + 0.186842 L-Threonine + 0.267561 L-Alanine + 0.00719528 Sulfate + 0.0261242 CTP + 0.261005 L-Glutamine + 41.2914 ATP + 0.00719528 NADP + 0.056954 L-Cysteine + 0.00719528 Fe2+ + 0.00719528 BIOT + 0.193398 L-Arginine + 0.00719528 Putrescine + 0.34746 L-Leucine + 0.00719528 UDP-N-acetylglucosamine + 0.00719528 CoA + 0.00719528 ACP + 0.00719528 Spermidine + 0.148326 L-Aspartate + 0.00719528 TPP + 0.00719528 Mg + 0.00309563 Bactoprenyl diphosphate + 0.00719528 NAD + DNA replication + 0.261005 L-Glutamate + 0.00309563 Peptidoglycan polymer (n subunits) + 0.0151845 dATP + 0.00719528 FMN + 0.00719528 K+ + 0.216753 L-Serine + 0.00719528 GSH + 0.00719528 Zn2+ + 0.00719528 Menaquinone 8 + 0.307716 L-Valine + 0.148326 L-Asparagine + 41.257 H+ + 0.0819482 L-Histidine + 0.113498 L-Methionine + 0.0116907 dCTP + 0.00719528 Riboflavin + 0.270429 L-Isoleucine + 0.0282247 UTP + 0.00719528 5-Methyltetrahydrofolate + 0.00719528 fe3 + 0.323695 L-Lysine + 0.00719528 10-Formyltetrahydrofolate + 0.00719528 Ubiquinone-8 + 0.00719528 Co2+ + 0.00719528 Cu2+ + 0.00719528 Pyridoxal phosphate → Biomass + 0.00719528 Cobinamide + 41.2498 Phosphate + 0.00719528 apo-ACP + 0.00719528 Dimethylbenzimidazole + 41.257 ADP + 0.0123825 Peptidoglycan polymer (n-1 subunits) + 45.354 H2O + 0.184897 PPi | cytosol | - | - | -
Peptidoglycan subunit synthesis | Peptidoglycan polymer (n-1 subunits) + Undecaprenyl-diphospho-N-acetylmuramoyl--N-acetylglucosamine-L-ala-D-glu-meso-2-6-diaminopimeloyl-D-ala-D-ala ⇌ Bactoprenyl diphosphate + Peptidoglycan polymer (n subunits) | cytosol | - | WP_216467270.1 or WP_216466739.1 | -
Teichoic acid (glucose substituted) export | Prenol-45n teichoic acid-glucose substituted + Peptidoglycan polymer (n-1 subunits) → H+ + Undecaprenylphosphate + glycerol teichoic acid (n=45), linked, glucose substituted | cytosol | 3.6.3.40 | - | -
Teichoic acid (unsubstituted) export | Prenol-45n teichoic acid + Peptidoglycan polymer (n-1 subunits) → H+ + Undecaprenylphosphate + glycerol teichoic acid (n=45), linked, unsubstituted | cytosol | 3.6.3.40 | - | -
Teichoic acid (D-alanine substituted) export | Prenol-45n teichoic acid-alanine substituted + Peptidoglycan polymer (n-1 subunits) → H+ + Undecaprenylphosphate + glycerol teichoic acid (n=45), linked, D-ala substituted | cytosol | 3.6.3.40 | - | -
aminopeptidase | gly-asp-L + H2O ⇌ Glycine + L-Aspartate | cytosol | 3.4.13.18 | WP_257430892.1 or WP_216468411.1 or WP_216466113.1 or WP_257431380.1 | -
Gly-Phe aminopeptidase | Gly-Phe + H2O ⇌ L-Phenylalanine + Glycine | cytosol | 3.4.11.2 | WP_257430892.1 or WP_216468411.1 or WP_216466113.1 or WP_257431380.1 | -
aminopeptidase | L-alanylglycine + H2O ⇌ Glycine + L-Alanine | cytosol | 3.4.13.18 | WP_257430892.1 or WP_216468411.1 or WP_216466113.1 or WP_257431380.1 | -
Gly-Try aminopeptidase | Gly-Tyr + H2O ⇌ L-Tyrosine + Glycine | cytosol | 3.4.11.2 | WP_257430892.1 or WP_216468411.1 or WP_216466113.1 or WP_257431380.1 | -
aminopeptidase | Gly-Gln + H2O ⇌ Glycine + L-Glutamine | cytosol | 3.4.13.18 | WP_257430892.1 or WP_216468411.1 or WP_216466113.1 or WP_257431380.1 | -
Gly-Cys aminopeptidase | Gly-Cys + H2O ⇌ Glycine + L-Cysteine | cytosol | 3.4.11.2 | WP_257430892.1 or WP_216468411.1 or WP_216466113.1 or WP_257431380.1 | -
methionyl aminopeptidase | gly-glu-L + H2O ⇌ L-Glutamate + Glycine | cytosol | - | WP_257430892.1 or WP_216468411.1 or WP_216466113.1 or WP_257431380.1 | -
10-Formyltetrahydrofolate:L-glutamate ligase (ADP-forming) | L-Glutamate + 10-Formyltetrahydrofolate + ATP → 10-Formyl-THF-L-glutamate + ADP + Phosphate + H+ | cytosol | 6.3.2.12, 6.3.2.17 | WP_216466537.1 and WP_216466537.1 | -
methionyl aminopeptidase | ala-L-glu-L + H2O ⇌ L-Glutamate + L-Alanine | cytosol | - | WP_257430892.1 or WP_216468411.1 or WP_216466113.1 or WP_257431380.1 | -
gamma-glutamyltranspeptidase family protein | L-Glutamate + H+ + L-3-Cyanoalanine → gamma-Glutamyl-3-aminopropiononitrile + H2O + CO2 | cytosol | 2.3.2.2 | WP_257431827.1 | -
methionyl aminopeptidase | ala-L-Thr-L + H2O ⇌ L-Threonine + L-Alanine | cytosol | - | WP_257430892.1 or WP_216468411.1 or WP_216466113.1 or WP_257431380.1 | -
aminopeptidase | Ala-Gln + H2O ⇌ L-Alanine + L-Glutamine | cytosol | 3.4.13.18 | WP_257430892.1 or WP_216468411.1 or WP_216466113.1 or WP_257431380.1 | -
aminopeptidase | ala-L-asp-L + H2O ⇌ L-Alanine + L-Aspartate | cytosol | 3.4.13.18 | WP_257430892.1 or WP_216468411.1 or WP_216466113.1 or WP_257431380.1 | -
aminopeptidase | Ala-His + H2O ⇌ L-Alanine + L-Histidine | cytosol | 3.4.13.18 | WP_257430892.1 or WP_216468411.1 or WP_216466113.1 or WP_257431380.1 | -
methionyl aminopeptidase | met-L-ala-L + H2O + H+ ⇌ L-Alanine + L-Methionine | cytosol | - | WP_257430892.1 or WP_216468411.1 or WP_216466113.1 or WP_257431380.1 | -
L-methionine:thioredoxin-disulfide S-oxidoreductase [L-methionine (R)-S-oxide-forming] | H2O + L-Methionine + trdox ⇌ L-Methionine (R)-S-oxide + trdrd | cytosol | 1.8.4.14 | WP_257432748.1 | -
O3-acetyl-L-serine:thiosulfate 2-amino-2-carboxyethyltransferase (reducing, L-cysteine-forming) | H2S2O3 + O-Acetyl-L-serine + trdrd → Acetate + Sulfite + H+ + L-Cysteine + trdox | cytosol | 2.5.1.47, 2.5.1.49 | WP_257431668.1 | -
citrate oxaloacetate-lyase (forming acetate from the pro-S carboxymethyl group of citrate) | Citrate ⇌ Acetate + Oxaloacetate | cytosol | 4.1.3.6 | WP_257431291.1 | -
hydrogen peroxide reductase (thioredoxin) | H2O2 + trdrd → 2 H2O + trdox | cytosol | 1.11.1.- | WP_257430903.1 | -
aminopeptidase | Gly-Met + H2O ⇌ Glycine + L-Methionine | cytosol | 3.4.13.18 | WP_257430892.1 or WP_216468411.1 or WP_216466113.1 or WP_257431380.1 | -
Gly-Leu aminopeptidase | Gly-Leu + H2O ⇌ Glycine + L-Leucine | cytosol | 3.4.11.2 | WP_257430892.1 or WP_216468411.1 or WP_216466113.1 or WP_257431380.1 | -
methionyl aminopeptidase | gly-asn-L + H2O ⇌ Glycine + L-Asparagine | cytosol | - | WP_257430892.1 or WP_216468411.1 or WP_216466113.1 or WP_257431380.1 | -
1-tetradecanoyl-sn-glycerol 3-phosphate O-acyltransferase (n-C14:0) | Myristoyl-ACP + 1-tetradecanoyl-sn-glycerol 3-phosphate + H+ → ACP + 1,2-ditetradecanoyl-sn-glycerol 3-phosphate | cytosol | 2.3.1.51 | WP_257431471.1 | -
acyl-[acyl-carrier-protein] synthetase  (n-C16:1) | hexadecenoate + ATP + ACP → Hexadecenoyl-ACP + PPi + AMP + 2 H+ | cytosol | 6.2.1.20 | WP_257430945.1 or WP_216467126.1 | -
laurate-[acyl-carrier-protein] ligase | ddca + ATP + ACP → PPi + AMP + H+ + Dodecanoyl-ACP | cytosol | 6.2.1.20 | WP_257430945.1 or WP_216467126.1 | -
glycerol-3-phosphate acyltransferase (C12:0) | Glycerol-3-phosphate + Dodecanoyl-ACP → 1-dodecanoyl-sn-glycerol 3-phosphate + ACP | cytosol | 2.3.1.15 | WP_257430945.1 or WP_216467126.1 | -
acyl-[acyl-carrier-protein] synthetase  (n-C14:1) | tetradecenoate + ATP + ACP → PPi + AMP + 2 H+ + Tetradecenoyl-ACP | cytosol | 6.2.1.20 | WP_257430945.1 or WP_216467126.1 | -
glycerol-3-phosphate acyltransferase (C14:1) | Tetradecenoyl-ACP + 2 H+ + Glycerol-3-phosphate → 1-tetradec-7-enoyl-sn-glycerol 3-phosphate + ACP | cytosol | 2.3.1.15 | WP_257430945.1 or WP_216467126.1 | -
CDP-diacylglycerol synthetase (n-C14:0) | CTP + 1,2-ditetradecanoyl-sn-glycerol 3-phosphate → PPi + H+ + CDP-1,2-ditetradecanoylglycerol | cytosol | 2.7.7.41 | WP_216467795.1 | -
Phosphatidylglycerol synthase (n-C14:0) | CDP-1,2-ditetradecanoylglycerol + Glycerol-3-phosphate ⇌ Phosphatidylglycerophosphate ditetradecanoyl + CMP | cytosol | 2.7.8.5 | WP_216465797.1 | -
12-methyl-3-hydroxy-tetra-decanoyl-ACP hydro-lyase | 12-methyl-3-hydroxy-tetra-decanoyl-ACP ⇌ 12-methyl-trans-tetra-dec-2-enoyl-ACP + H2O | cytosol | 4.2.1.0 | WP_257432585.1 | -
diacylglycerol kinase (n-C14:1) | 1,2-Diacyl-sn-glycerol ditetradec-7-enoyl + ATP → 1,2-ditetradec-7-enoyl-sn-glycerol 3-phosphate + ADP | cytosol | 2.7.1.107 | WP_216467244.1 | -
CDP-diacylglycerol synthetase (n-C14:1) | CTP + 1,2-ditetradec-7-enoyl-sn-glycerol 3-phosphate → CDP-1,2-ditetradec-7-enoylglycerol + PPi + H+ | cytosol | 2.7.7.41 | WP_216467795.1 | -
Phosphatidylglycerol synthase (n-C14:1) | Glycerol-3-phosphate + CDP-1,2-ditetradec-7-enoylglycerol ⇌ Phosphatidylglycerophosphate ditetradec-7-enoyl + CMP | cytosol | 2.7.8.5 | WP_216465797.1 | -
anteisoheptadecanoyl-Diacylglycerol kinase | 1,2-Dianteisoheptadecanoyl-sn-glycerol + ATP ⇌ 1,2-dianteisoheptadecanoyl-sn-glycerol 3-phosphate + ADP | cytosol | 2.7.1.107 | WP_216467244.1 | -
anteisoheptadecanoyl-phosphatidate cytidylyltransferase | CTP + 1,2-dianteisoheptadecanoyl-sn-glycerol 3-phosphate → CDP-1,2-dianteisoheptadecanoylglycerol + PPi + H+ | cytosol | 2.7.7.41 | WP_216467795.1 | -
anteisoheptadecanoyl-CDPdiacylglycerol:sn-glycerol-3-phosphate 3-phosphatidyltransferase | Glycerol-3-phosphate + CDP-1,2-dianteisoheptadecanoylglycerol ⇌ Dianteisoheptadecanoylphosphatidylglycerophosphate + CMP | cytosol | 2.7.8.5 | WP_216465797.1 | -
Glycerophosphodiester phosphodiesterase (Glycerophosphoglycerol) | Glycerophosphoglycerol + H2O → Glycerol + H+ + Glycerol-3-phosphate | cytosol | 3.1.4.46 | WP_257431434.1 | -
isopentadecanoyl-CDPdiacylglycerol:sn-glycerol-3-phosphate 3-phosphatidyltransferase | Glycerol-3-phosphate + CDP-1,2-diisopentadecanoylglycerol ⇌ Diisopentadecanoylphosphatidylglycerophosphate + CMP | cytosol | 2.7.8.5 | WP_216465797.1 | -
anteisopentadecanoyl-CDPdiacylglycerol:sn-glycerol-3-phosphate 3-phosphatidyltransferase | CDP-1,2-dianteisopentadecanoylglycerol + Glycerol-3-phosphate ⇌ Dianteisopentadecanoylphosphatidylglycerophosphate + CMP | cytosol | 2.7.8.5 | WP_216465797.1 | -
Phosphatidylglycerol synthase (n-C16:0) | CDP-1,2-dihexadecanoylglycerol + Glycerol-3-phosphate ⇌ Phosphatidylglycerophosphate dihexadecanoyl + CMP | cytosol | 2.7.8.5 | WP_216465797.1 | -
Phosphatidylglycerol synthase (n-C18:1) | CDP-1,2-dioctadec-11-enoylglycerol + Glycerol-3-phosphate ⇌ Phosphatidylglycerophosphate dioctadec-11-enoyl + CMP | cytosol | 2.7.8.5 | WP_216465797.1 | -
isohexadecanoyl-CDPdiacylglycerol:sn-glycerol-3-phosphate 3-phosphatidyltransferase | Glycerol-3-phosphate + CDP-1,2-diisohexadecanoylglycerol ⇌ Diisohexadecanoylphosphatidylglycerophosphate + CMP | cytosol | 2.7.8.5 | WP_216465797.1 | -
Phosphatidylglycerol synthase (n-C18:0) | Glycerol-3-phosphate + CDP-1,2-dioctadecanoylglycerol ⇌ Phosphatidylglycerophosphate dioctadecanoyl + CMP | cytosol | 2.7.8.5 | WP_216465797.1 | -
phosphatidylglycerol phosphate phosphatase (n-C18:0) | H2O + Phosphatidylglycerophosphate dioctadecanoyl → Phosphate + H+ + Phosphatidylglycerol dioctadecanoyl | cytosol | 3.1.3.27 | - | -
stearoyl-cardiolipin synthase | 2 Phosphatidylglycerol dioctadecanoyl → Glycerol + Stearoylcardiolipin (B. subtilis) | cytosol | - | - | -
Glycerophosphodiester phosphodiesterase (Glycerophosphoserine) | Glycerophosphoserine + H2O ⇌ L-Serine + H+ + Glycerol-3-phosphate | cytosol | 3.1.4.46 | WP_257431434.1 | -
Phosphatidylserine syntase (n-C18:0) | L-Serine + CDP-1,2-dioctadecanoylglycerol → CMP + 2 H+ + phosphatidylserine dioctadecanoyl | cytosol | 2.7.8.8 | - | -
Phosphatidylserine decarboxylase (n-C18:0) | phosphatidylserine dioctadecanoyl + 2 H+ → CO2 + phosphatidylethanolamine dioctadecanoyl | cytosol | 4.1.1.65 | - | -
isoheptadecanoyl-CDPdiacylglycerol:sn-glycerol-3-phosphate 3-phosphatidyltransferase | CDP-1,2-diisoheptadecanoylglycerol + Glycerol-3-phosphate ⇌ Diisoheptadecanoylphosphatidylglycerophosphate + CMP | cytosol | 2.7.8.5 | WP_216465797.1 | -
glycerol-3-phosphate acyltransferase (C16:0) | Palmitoyl-ACP + 2 H+ + Glycerol-3-phosphate → 1-hexadecanoyl-sn-glycerol 3-phosphate + ACP | cytosol | 2.3.1.15 | WP_257430945.1 or WP_216467126.1 | -
isotetradecanoyl-CDPdiacylglycerol:sn-glycerol-3-phosphate 3-phosphatidyltransferase | Glycerol-3-phosphate + CDP-1,2-diisotetradecanoylglycerol ⇌ Diisotetradecanoylphosphatidylglycerophosphate + CMP | cytosol | 2.7.8.5 | WP_216465797.1 | -
Phosphatidylglycerol synthase (n-C12:0) | Glycerol-3-phosphate + CDP-1,2-didodecanoylglycerol ⇌ Phosphatidylglycerophosphate didodecanoyl + CMP | cytosol | 2.7.8.5 | WP_216465797.1 | -
Phosphatidylglycerol synthase (n-C16:1) | Glycerol-3-phosphate + CDP-1,2-dihexadec-9-enoylglycerol ⇌ Phosphatidylglycerophosphate dihexadec-9-enoyl + CMP | cytosol | 2.7.8.5 | WP_216465797.1 | -
7-methyl-3-hydroxy-octanoyl-ACP hydro-lyase | 7-methyl-3-hydroxy-octanoyl-ACP ⇌ 7-methyl-trans-oct-2-enoyl-ACP + H2O | cytosol | 4.2.1.0 | WP_257432585.1 | -
NAD kinase (dTTP) | TTP + NAD → dTDP + NADP + H+ | cytosol | 2.7.1.23 | WP_216467124.1 | -
methionyl aminopeptidase | gly-pro-L + H2O → L-Proline + Glycine | cytosol | - | WP_257430892.1 or WP_216468411.1 or WP_216466113.1 or WP_257431380.1 | -
lactate oxidation | L-Lactate + Ubiquinone-8 → Ubiquinol-8 + Pyruvate | cytosol | 1.1.2.3 | WP_257431049.1 | -
UTP:pyruvate 2-O-phosphotransferase | UTP + Pyruvate → UDP + Phosphoenolpyruvate + H+ | cytosol | 2.7.1.40 | WP_257432290.1 | -
pyruvate ferredoxin oxidoreductase | Reducedferredoxin + CO2 + Acetyl-CoA + H+ ⇌ Oxidizedferredoxin + CoA + Pyruvate | cytosol | 1.2.7.1 | WP_216466186.1 | -
CTP:pyruvate 2-O-phosphotransferase | Pyruvate + CTP → Phosphoenolpyruvate + H+ + CDP | cytosol | 2.7.1.40 | WP_257432290.1 | -
3-(indol-3-yl)pyruvate:ferredoxin oxidoreductase (decarboxylating,CoA-indole-acetylating) | Indolepyruvate + CoA + Oxidizedferredoxin ⇌ S-2-(Indol-3-yl)acetyl-CoA + CO2 + Reducedferredoxin | cytosol | 1.2.7.8 | WP_216466123.1 or WP_216466124.1 | -
isopentadecanoyl-Diacylglycerol kinase | 1,2-Diisopentadecanoyl-sn-glycerol + ATP ⇌ 1,2-diisopentadecanoyl-sn-glycerol 3-phosphate + ADP | cytosol | 2.7.1.107 | WP_216467244.1 | -
isopentadecanoyl-phosphatidate cytidylyltransferase | CTP + 1,2-diisopentadecanoyl-sn-glycerol 3-phosphate → PPi + H+ + CDP-1,2-diisopentadecanoylglycerol | cytosol | 2.7.7.41 | WP_216467795.1 | -
diacylglycerol kinase (n-C18:1) | 1,2-Diacyl-sn-glycerol dioctadec-11-enoyl + ATP ⇌ 1,2-dioctadec-11-enoyl-sn-glycerol 3-phosphate + ADP | cytosol | 2.7.1.107 | WP_216467244.1 | -
CDP-diacylglycerol synthetase (n-C18:1) | CTP + 1,2-dioctadec-11-enoyl-sn-glycerol 3-phosphate → PPi + H+ + CDP-1,2-dioctadec-11-enoylglycerol | cytosol | 2.7.7.41 | WP_216467795.1 | -
diacylglycerol kinase (n-C16:0) | 1,2-Diacyl-sn-glycerol dihexadecanoyl + ATP → 1,2-dihexadecanoyl-sn-glycerol 3-phosphate + ADP | cytosol | 2.7.1.107 | WP_216467244.1 | -
CDP-diacylglycerol synthetase (n-C16:0) | CTP + 1,2-dihexadecanoyl-sn-glycerol 3-phosphate → PPi + H+ + CDP-1,2-dihexadecanoylglycerol | cytosol | 2.7.7.41 | WP_216467795.1 | -
guanylate kinase (GMP:dATP) | H+ + dATP + GMP ⇌ GDP + dADP | cytosol | - | WP_216466098.1 | -
6-methyl-3-hydroxy-octanoyl-ACP hydro-lyase | 6-methyl-3-hydroxy-octanoyl-ACP ⇌ 6-methyl-trans-oct-2-enoyl-ACP + H2O | cytosol | 4.2.1.0 | WP_257432585.1 | -
RNA transcription | → RNA transcription | cytosol | - | (WP_216468353.1 or WP_257432498.1 or WP_216468354.1) and WP_216468372.1 and WP_216465983.1 and (WP_216465666.1 or WP_216465681.1) and WP_216468407.1 and (WP_216468353.1 or WP_257432498.1 or WP_216468354.1) and WP_257431063.1 | -
murein D,D-carboxypeptidase (murein5p4p) (periplasm) | two linked disacharide pentapeptide and tetrapeptide murein units (uncrosslinked, middle of chain) + H2O ⇌ D-Alanine + two linked disacharide tetrapeptide murein units (uncrosslinked, middle of chain) | cytosol | 3.4.16.4 | WP_257431318.1 or WP_257432723.1 or WP_257432619.1 or WP_257432393.1 or WP_257431341.1 | -
UDP-N-acetylmuramoyl-L-alanyl-D-gamma-glutamyl-meso-2,6-diaminopimelate-D-alanine L,D-carboxypeptidase | UDP-N-acetylmuramoyl-L-alanyl-D-gamma-glutamyl-meso-2,6-diaminopimelate-D-alanine + H2O ⇌ UDP-N-acetylmuramoyl-L-alanyl-D-gamma-glutamyl-meso-2-6-diaminopimelate + D-Alanine | cytosol | - | WP_257430919.1 | -
murein D,D-carboxypeptidase (murein5px4p) (periplasm) | two disacharide linked murein units, pentapeptide crosslinked tetrapeptide (A2pm->D-ala) (middle of chain) + H2O ⇌ D-Alanine + two disacharide linked murein units, tetrapeptide corsslinked tetrapeptide (A2pm->D-ala) (middle of chain) | cytosol | 3.4.16.4 | WP_257431318.1 or WP_257432723.1 or WP_257432619.1 or WP_257432393.1 or WP_257431341.1 | -
D-alanine-poly(phosphoribitol) ligase | 45 ATP + 45 D-Alanine + Prenol-45n teichoic acid → Prenol-45n teichoic acid-alanine substituted + 45 PPi + 45 AMP + 90 H+ | cytosol | 6.1.1.13 | - | -
stearoyl-lipoteichoic acid synthesis (n=24), unlinked, D-alanine substituted | 24 ATP + 24 D-Alanine + Stearoyllipoteichoic acid (n=24), linked, unsubstituted → 24 PPi + 24 AMP + 48 H+ + Stearoyllipoteichoic acid (n=24), linked, D-alanine substituted | cytosol | - | - | -
murein D,D-endopeptidase (murein4px4p) (periplasm) | two disacharide linked murein units, tetrapeptide corsslinked tetrapeptide (A2pm->D-ala) (middle of chain) + H2O ⇌ two linked disacharide tetrapeptide murein units (uncrosslinked, middle of chain) | cytosol | - | WP_257431318.1 or WP_257432723.1 or WP_257432619.1 or WP_257432393.1 or WP_257431341.1 | -
3-hydroxyacyl-[acyl-carrier-protein] dehydratase (n-C18:1) | (R)-3-hydroxy-cis-vacc-11-enoyl-[acyl-carrier protein] ⇌ trans-3-cis-11-vacceoyl-[acyl-carrier protein] + H2O | cytosol | 4.2.1.61 | WP_257432585.1 | -
aldehyde dehydrogenase (aminoacetaldehyde, NAD) | Aminoacetaldehyde + H2O + NAD → NADH + Glycine + 2 H+ | cytosol | - | WP_257430931.1 or WP_257431672.1 | -
aminopeptidase | Ala-Leu + H2O → L-Alanine + L-Leucine | cytosol | 3.4.13.18 | WP_257430892.1 or WP_216468411.1 or WP_216466113.1 or WP_257431380.1 | -
Protein biosynthesis | → Protein biosynthesis | cytosol | - | (WP_257431001.1 and WP_257431916.1 and WP_257432013.1 and WP_257431879.1 and WP_024621604.1 and WP_257432213.1 and WP_216467996.1 and WP_216468426.1 and WP_216467184.1 and WP_216468415.1 and WP_216468417.1 and WP_216467801.1 and WP_024620438.1 and WP_024621770.1 and WP_216466855.1 and WP_257432439.1 and WP_216468409.1 and WP_216468399.1 and WP_257431002.1 and WP_216468423.1 and WP_216466048.1 and WP_216466857.1 and WP_216468425.1 and WP_216468430.1 and WP_216468400.1 and WP_216468429.1 and WP_257431198.1 and WP_257431818.1 and WP_216466810.1 and WP_216468421.1 and WP_029791683.1 and WP_216467989.1 and WP_216466110.1 and WP_216468427.1 and WP_216468420.1 and WP_257432181.1 and WP_216468414.1 and WP_216465974.1 and WP_216468428.1 and WP_257431333.1 and WP_216468000.1 and WP_257431912.1 and WP_216468424.1 and WP_257430959.1 and WP_216467218.1 and WP_024621766.1 and WP_024620788.1 and WP_257432220.1 and WP_257431394.1 and WP_216467250.1 and WP_216467314.1 and WP_216468419.1 and WP_216467994.1 and WP_024621782.1 and WP_216468351.1 and WP_257431544.1 and WP_216465841.1 and WP_216468416.1 and WP_216468406.1 and (WP_257430985.1 or WP_216468408.1) and WP_257432739.1 and WP_216468258.1 and WP_216466063.1 and WP_216468352.1 and WP_216466843.1 and WP_024621784.1 and WP_236887776.1 and (WP_257432072.1 or WP_216468506.1) and WP_216468422.1 and WP_216467182.1 and WP_216468432.1) or WP_216467995.1 or WP_257431921.1 or WP_024621610.1 | -
aldehyde dehydrogenase (glyoxylate, NAD) | Glyoxalate + H2O + NAD ⇌ Oxalate + NADH + 2 H+ | cytosol | - | WP_257430931.1 or WP_257431672.1 | -
N-Acetyl-D-glucosamine(anhydrous)N-Acetylmuramyl-tripeptide amidase | N-Acetyl-D-glucosamine(anhydrous)N-Acetylmuramyl-tripeptide + H2O ⇌ L-alanine-D-glutamate-meso-2,6-diaminoheptanedioate + N-Acetyl-D-glucosamine(anhydrous)N-Acetylmuramic acid | cytosol | - | WP_257432190.1 or WP_257430992.1 or WP_257432319.1 or WP_257430969.1 or WP_257431796.1 or WP_257430967.1 or WP_257431623.1 or WP_257432136.1 or WP_257431364.1 or WP_257430970.1 or WP_257432011.1 or WP_216468385.1 or WP_257430813.1 or WP_257430926.1 or WP_257431736.1 or WP_257432193.1 | -
anhydrous-N-Acetylmuramyl-tripeptide amidase | 1,6-anhydrous-N-Acetylmuramyl-tripeptide + H2O ⇌ 1,6-anhydrous-N-Acetylmuramate + L-alanine-D-glutamate-meso-2,6-diaminoheptanedioate | cytosol | - | WP_257432190.1 or WP_257430992.1 or WP_257432319.1 or WP_257430969.1 or WP_257431796.1 or WP_257430967.1 or WP_257431623.1 or WP_257432136.1 or WP_257431364.1 or WP_257430970.1 or WP_257432011.1 or WP_216468385.1 or WP_257430813.1 or WP_257430926.1 or WP_257431736.1 or WP_257432193.1 | -
anhydrous-N-Acetylmuramyl-tetrapeptide amidase | 1,6-anhydrous-N-Acetylmuramyl-tetrapeptide + H2O ⇌ L-alanine-D-glutamate-meso-2,6-diaminoheptanedioate-D-alanine + 1,6-anhydrous-N-Acetylmuramate | cytosol | - | WP_257432190.1 or WP_257430992.1 or WP_257432319.1 or WP_257430969.1 or WP_257431796.1 or WP_257430967.1 or WP_257431623.1 or WP_257432136.1 or WP_257431364.1 or WP_257430970.1 or WP_257432011.1 or WP_216468385.1 or WP_257430813.1 or WP_257430926.1 or WP_257431736.1 or WP_257432193.1 | -
N-Acetyl-D-glucosamine(anhydrous)N-Acetylmuramyl-tetrapeptide amidase | N-Acetyl-D-glucosamine(anhydrous)N-Acetylmuramyl-tetrapeptide + H2O ⇌ L-alanine-D-glutamate-meso-2,6-diaminoheptanedioate-D-alanine + N-Acetyl-D-glucosamine(anhydrous)N-Acetylmuramic acid | cytosol | - | WP_257432190.1 or WP_257430992.1 or WP_257432319.1 or WP_257430969.1 or WP_257431796.1 or WP_257430967.1 or WP_257431623.1 or WP_257432136.1 or WP_257431364.1 or WP_257430970.1 or WP_257432011.1 or WP_216468385.1 or WP_257430813.1 or WP_257430926.1 or WP_257431736.1 or WP_257432193.1 | -
isohexadecanoyl-Diacylglycerol kinase | 1,2-Diisohexadecanoyl-sn-glycerol + ATP → ADP + 1,2-diisohexadecanoyl-sn-glycerol 3-phosphate | cytosol | 2.7.1.107 | WP_216467244.1 | -
isohexadecanoyl-phosphatidate cytidylyltransferase | 1,2-diisohexadecanoyl-sn-glycerol 3-phosphate + CTP → CDP-1,2-diisohexadecanoylglycerol + PPi + H+ | cytosol | 2.7.7.41 | WP_216467795.1 | -
iron (III) dicitrate transport via ABC system | 2 Citrate [extracellular space] + fe3 [extracellular space] + H2O [cytosol] + ATP [cytosol] → 2 Citrate [cytosol] + fe3 [cytosol] + ADP [cytosol] + Phosphate [cytosol] + H+ [cytosol] | several | - | WP_257430596.1 | -
diacylglycerol kinase (n-C18:0) | ATP + 1,2-Diacyl-sn-glycerol dioctadecanoyl → ADP + 1,2-dioctadecanoyl-sn-glycerol 3-phosphate | cytosol | 2.7.1.107 | WP_216467244.1 | -
CDP-diacylglycerol synthetase (n-C18:0) | 1,2-dioctadecanoyl-sn-glycerol 3-phosphate + CTP → CDP-1,2-dioctadecanoylglycerol + PPi + H+ | cytosol | 2.7.7.41 | WP_216467795.1 | -
1-octadec-7-enoyl-sn-glycerol 3-phosphate O-acyltransferase (n-C18:1) | Octadecenoyl-ACP + 1-octadec-11-enoyl-sn-glycerol 3-phosphate + H+ → ACP + 1,2-dioctadec-11-enoyl-sn-glycerol 3-phosphate | cytosol | 2.3.1.51 | WP_257431471.1 | -
13-methyl-3-hydroxy-tetra-decanoyl-ACP hydro-lyase | 13-methyl-3-hydroxy-tetra-decanoyl-ACP ⇌ 13-methyl-trans-tetra-dec-2-enoyl-ACP + H2O | cytosol | 4.2.1.0 | WP_257432585.1 | -
isoheptadecanoyl-Diacylglycerol kinase | ATP + 1,2-Diisoheptadecanoyl-sn-glycerol ⇌ 1,2-diisoheptadecanoyl-sn-glycerol 3-phosphate + ADP | cytosol | 2.7.1.107 | WP_216467244.1 | -
isoheptadecanoyl-phosphatidate cytidylyltransferase | CTP + 1,2-diisoheptadecanoyl-sn-glycerol 3-phosphate → PPi + H+ + CDP-1,2-diisoheptadecanoylglycerol | cytosol | 2.7.7.41 | WP_216467795.1 | -
3-hydroxyacyl-[acyl-carrier-protein] dehydratase (n-C18:0) | R-3-Hydroxyoctadecanoyl-acyl-carrierprotein- ⇌ trans-octadec-2-enoyl-[acyl-carrier protein] + H2O | cytosol | 4.2.1.61 | WP_257432585.1 | -
teichuronic acid (n=45), unlinked, GalNAc-GlcA repeated | 45 UDP-N-acetyl-D-galactosamine + 45 UDPglucuronate ⇌ teichuronic acid (GlcA + GalNac, 45 repeating unit) + 45 UDP + 45 UMP | cytosol | - | WP_257430980.1 or WP_216466292.1 | -
3-Oxooctodecanoyl-ACP:malonyl-[acyl-carrier-protein] C-acyltransferase (decarboxylating) | hexadecanoyl-acp + Malonyl-acyl-carrierprotein- → CO2 + ACP + 3-Oxooctodecanoyl-ACP | cytosol | 2.3.1.0 | WP_257430944.1 | -
3-Hydroxyoctodecanoyl-ACP:NADP+ oxidoreductase | 3-Oxooctodecanoyl-ACP + NADPH + H+ ⇌ 3-Hydroxyoctodecanoyl-ACP + NADP | cytosol | 1.1.1.0 | WP_216466043.1 | -
trans-Octodec-2-enoyl-ACP hydro-lyase | 3-Hydroxyoctodecanoyl-ACP ⇌ trans-Octodec-2-enoyl-ACP + H2O | cytosol | 4.2.1.0 | WP_257432585.1 | -
L-Lactate dehydrogenase (menaquinone) | Menaquinone 8 + L-Lactate → Menaquinol 8 + Pyruvate | cytosol | 1.1.2.3 | WP_257431049.1 | -
anteisopentadecanoyl-Diacylglycerol kinase | ATP + 1,2-Dianteisopentadecanoyl-sn-glycerol ⇌ ADP + 1,2-dianteisopentadecanoyl-sn-glycerol 3-phosphate | cytosol | 2.7.1.107 | WP_216467244.1 | -
anteisopentadecanoyl-phosphatidate cytidylyltransferase | 1,2-dianteisopentadecanoyl-sn-glycerol 3-phosphate + CTP → PPi + H+ + CDP-1,2-dianteisopentadecanoylglycerol | cytosol | 2.7.7.41 | WP_216467795.1 | -
9-methyl-3-hydroxy-decanoyl-ACP hydro-lyase | 9-methyl-3-hydroxy-decanoyl-ACP ⇌ 9-methyl-trans-dec-2-enoyl-ACP + H2O | cytosol | 4.2.1.0 | WP_257432585.1 | -
D-mannose-6-phosphate aldose-ketose-isomerase | D-mannose-6-phosphate ⇌ D-fructose-6-phosphate | cytosol | 5.3.1.8 | WP_257431309.1 or WP_257432428.1 | -
D-glucose-6-phosphate aldose-ketose-isomerase | D-glucose-6-phosphate ⇌ D-fructose-6-phosphate | cytosol | 5.3.1.9 | WP_257431190.1 | -
PPTT | Isopentenyldiphosphate + pendp → PPi + H+ + all-trans-Hexaprenyl diphosphate | cytosol | 2.5.1.-, 2.5.1.33 | WP_216466822.1 or WP_216466833.1 | -
trans-hexaprenyltranstransferase | Isopentenyldiphosphate + all-trans-Hexaprenyl diphosphate → all-trans-Heptaprenyl diphosphate + PPi + H+ | cytosol | 2.5.1.-, 2.5.1.30 | WP_216466833.1 and WP_216466822.1 | -
rxn12008 | Isopentenyldiphosphate + all-trans-Heptaprenyl diphosphate → Farnesylfarnesylgeraniol + PPi + H+ | cytosol | 2.5.1.- | - | -
Dihydrolipoamide:NAD+ oxidoreductase | Dihydrolipoamide + NAD ⇌ Lipoamide + NADH + H+ | cytosol | 1.8.1.4 | WP_257431528.1 or WP_216467911.1 | -
murein D,D-endopeptidase (murein4px4px4p) (periplasm) | three disacharide linked murein units (tetrapeptide crosslinked tetrapeptide (A2pm->D-ala) & tetrapeptide corsslinked tetrapeptide (A2pm->D-ala)) (middle of chain) + H2O ⇌ three disacharide linked murein units (tetrapeptide crosslinked tetrapeptide (A2pm->D-ala), one uncrosslinked tetrapaptide) (middle of chain) | cytosol | - | WP_257431318.1 or WP_257432723.1 or WP_257432619.1 or WP_257432393.1 or WP_257431341.1 | -
diacylglycerol kinase (n-C12:0) | 1,2-Diacyl-sn-glycerol didodecanoyl + ATP → ADP + 1,2-didodecanoyl-sn-glycerol 3-phosphate | cytosol | 2.7.1.107 | WP_216467244.1 | -
CDP-diacylglycerol synthetase (n-C12:0) | 1,2-didodecanoyl-sn-glycerol 3-phosphate + CTP → CDP-1,2-didodecanoylglycerol + PPi + H+ | cytosol | 2.7.7.41 | WP_216467795.1 | -
3-hydroxyacyl-[acyl-carrier-protein] dehydratase (n-C14:1) | (R)-3-hydroxy-cis-myristol-7-eoyl-[acyl-carrier protein] ⇌ trans-3-cis-7-myristoleoyl-[acyl-carrier protein] + H2O | cytosol | 4.2.1.61 | WP_257432585.1 | -
Cystathionine L-homocysteine-lyase (deaminating) | Cystathionine + H2O → NH3 + Pyruvate + Homocysteine | cytosol | 4.4.1.8 | WP_257431866.1 or WP_257431969.1 | -
4-amino-2-methyl-5-phosphomethylpyrimidine synthetase | H2O + NAD + AIR ⇌ NADH + 2 Formate + 4 H+ + 4-Amino-5-phosphomethyl-2-methylpyrimidine | cytosol | - | WP_257431284.1 | -
Cobalt-precorrin-2 C(20)-methyltransferase | S-Adenosyl-L-methionine + 2 H+ + Cobalt-precorrin 2 ⇌ S-Adenosyl-homocysteine + Cobalt-precorrin 3 | cytosol | 2.1.1.151 | WP_257431992.1 | -
isotetradecanoyl-Diacylglycerol kinase | ATP + 1,2-Diisotetradecanoyl-sn-glycerol ⇌ ADP + 1,2-diisotetradecanoyl-sn-glycerol 3-phosphate | cytosol | 2.7.1.107 | WP_216467244.1 | -
isotetradecanoyl-phosphatidate cytidylyltransferase | 1,2-diisotetradecanoyl-sn-glycerol 3-phosphate + CTP → CDP-1,2-diisotetradecanoylglycerol + PPi + H+ | cytosol | 2.7.7.41 | WP_216467795.1 | -
Nucleoside triphosphate pyrophosphorylase (dttp) | H2O + TTP → PPi + 2 H+ + dTMP | cytosol | 3.6.1.- | WP_216468247.1 | -
diacylglycerol kinase (n-C14:0) | ATP + 1,2-Diacyl-sn-glycerol ditetradecanoyl → ADP + 1,2-ditetradecanoyl-sn-glycerol 3-phosphate | cytosol | 2.7.1.107 | WP_216467244.1 | -
4-(phosphonooxy)threonine:NAD oxidoreductase | NAD + 4-(Phosphonooxy)-threonine → 3-Amino-2-oxopropyl phosphate + NADH + CO2 | cytosol | 1.1.1.262 | WP_257431461.1 | -
diacylglycerol kinase (n-C16:1) | 1,2-Diacyl-sn-glycerol dihexadec-9-enoyl + ATP → ADP + 1,2-dihexadec-9-enoyl-sn-glycerol 3-phosphate | cytosol | 2.7.1.107 | WP_216467244.1 | -
CDP-diacylglycerol synthetase (n-C16:1) | 1,2-dihexadec-9-enoyl-sn-glycerol 3-phosphate + CTP → CDP-1,2-dihexadec-9-enoylglycerol + PPi + H+ | cytosol | 2.7.7.41 | WP_216467795.1 | -
rxn42230_c0 | Reduced-Flavoproteins + 2 Cbi(II) + 2 ATP ⇌ Oxidized-Flavoproteins + 3 H+ + 2 Triphosphate + 2 Adenosyl cobinamide | cytosol | 2.5.1.17 | WP_257432067.1 or WP_216465737.1 or WP_257432067.1 | -
adenylate kinase (Inorganic triphosphate) | AMP + Triphosphate ⇌ ADP + PPi | cytosol | - | WP_216468412.1 | -
rxn04132 | 5-Hydroxyisourate + H2O → CO2 + H+ + (R)-Allantoin | cytosol | - | - | -
rxn04133 | H2O + 5-Hydroxyisourate → Allantoin + CO2 + H+ | cytosol | - | - | -
RXN-13329 | NH3 + Glyoxalate → H2O + Iminoglycine | cytosol | - | - | -
enterobactin Fe(III) binding (spontaneous) | Enterobactin + fe3 → Fe-enterochlin | extracellular space | - | - | -
O-Succinylbenzoyl-CoA 1,4-dihydroxy-2-naphthoate-lyase | Succinylbenzoyl-CoA → CoA + 1-4-Dihydroxy-2-naphthoate | cytosol | 4.1.3.36 | - | -
Adenosine 3',5'-bisphosphate 3'-phosphohydrolase | H2O + Adenosine 3-5-bisphosphate → Phosphate + AMP | cytosol | 3.1.3.7 | - | -
glycogen synthase (UDPGlc) | UDP + Glycogen → UDP-glucose + glycogen(n-1) | cytosol | - | - | -
anteisopentadecanoyl-UDP-glucosyltransferase (diglucosyl) | UDP-glucose + Monoglucosyl-1,2 dianteisopentadecanoylglycerol ⇌ Diglucosyl-1,2 dianteisopentadecanoylglycerol + UDP | cytosol | - | WP_257431485.1 | -
anteisopentadecanoyl-UDP-glucosyltransferase (monoglucosyl) | 1,2-Dianteisopentadecanoyl-sn-glycerol + UDP-glucose ⇌ UDP + Monoglucosyl-1,2 dianteisopentadecanoylglycerol | cytosol | - | WP_257431485.1 | -
anteisoheptadecanoyl-UDP-glucosyltransferase (monoglucosyl) | UDP-glucose + 1,2-Dianteisoheptadecanoyl-sn-glycerol ⇌ Monoglucosyl-1,2 dianteisoheptadecanoylglycerol + UDP | cytosol | - | WP_257431485.1 | -
anteisoheptadecanoyl-UDP-glucosyltransferase (diglucosyl) | UDP-glucose + Monoglucosyl-1,2 dianteisoheptadecanoylglycerol ⇌ Diglucosyl-1,2 dianteisoheptadecanoylglycerol + UDP | cytosol | - | WP_257431485.1 | -
isopentadecanoyl-UDP-glucosyltransferase (diglucosyl) | Monoglucosyl-1,2 diisopentadecanoylglycerol + UDP-glucose ⇌ Diglucosyl-1,2 diisopentadecanoylglycerol + UDP | cytosol | - | WP_257431485.1 | -
isotetradecanoyl-UDP-glucosyltransferase (monoglucosyl) | 1,2-Diisotetradecanoyl-sn-glycerol + UDP-glucose ⇌ Monoglucosyl-1,2 diisotetradecanoylglycerol + UDP | cytosol | - | WP_257431485.1 | -
isotetradecanoyl-UDP-glucosyltransferase (diglucosyl) | UDP-glucose + Monoglucosyl-1,2 diisotetradecanoylglycerol ⇌ Diglucosyl-1,2 diisotetradecanoylglycerol + UDP | cytosol | - | WP_257431485.1 | -
isohexadecanoyl-UDP-glucosyltransferase (diglucosyl) | Monoglucosyl-1,2 diisohexadecanoylglycerol + UDP-glucose ⇌ Diglucosyl-1,2 diisohexadecanoylglycerol + UDP | cytosol | - | WP_257431485.1 | -
palmitoyl-UDP-glucosyltransferase (diglucosyl) | Monoglucosyl-1,2 dipalmitoylglycerol + UDP-glucose ⇌ Diglucosyl-1,2 dipalmitoylglycerol + UDP | cytosol | - | WP_257431485.1 | -
stearoyl-UDP-glucosyltransferase (monoglucosyl) | 1,2-Diacyl-sn-glycerol dioctadecanoyl + UDP-glucose ⇌ Monoglucosyl-1,2 distearoylglycerol + UDP | cytosol | - | WP_257431485.1 | -
stearoyl-UDP-glucosyltransferase (diglucosyl) | UDP-glucose + Monoglucosyl-1,2 distearoylglycerol ⇌ Diglucosyl-1,2 distearoylglycerol + UDP | cytosol | - | WP_257431485.1 | -
stearoyl-lipoteichoic acid synthesis (n=24), linked, unsubstituted | 24 CDPglycerol + Diglucosyl-1,2 distearoylglycerol → 24 CMP + 24 H+ + Stearoyllipoteichoic acid (n=24), linked, unsubstituted | cytosol | 2.7.8.12 | - | -
stearoyl-lipoteichoic acid synthesis (n=24), linked, N-acetylglucosamine substituted | 24 UDP-N-acetylglucosamine + Stearoyllipoteichoic acid (n=24), linked, unsubstituted → 24 UDP + Stearoyllipoteichoic acid (n=24), linked, N-acetyl-D-glucosamine | cytosol | 2.7.8.- | - | -
stearoyl-lipoteichoic acid synthesis (n=24), linked, glucose substituted | 24 UDP-glucose + Stearoyllipoteichoic acid (n=24), linked, unsubstituted → 24 UDP + Stearoyllipoteichoic acid (n=24), linked, glucose substituted | cytosol | 2.4.1.52 | - | -
isoheptadecanoyl-UDP-glucosyltransferase (monoglucosyl) | 1,2-Diisoheptadecanoyl-sn-glycerol + UDP-glucose ⇌ Monoglucosyl-1,2 diisoheptadecanoylglycerol + UDP | cytosol | - | WP_257431485.1 | -
isoheptadecanoyl-UDP-glucosyltransferase (diglucosyl) | UDP-glucose + Monoglucosyl-1,2 diisoheptadecanoylglycerol ⇌ Diglucosyl-1,2 diisoheptadecanoylglycerol + UDP | cytosol | - | WP_257431485.1 | -
isohexadecanoyl-UDP-glucosyltransferase (monoglucosyl) | UDP-glucose + 1,2-Diisohexadecanoyl-sn-glycerol ⇌ UDP + Monoglucosyl-1,2 diisohexadecanoylglycerol | cytosol | - | WP_257431485.1 | -
palmitoyl-UDP-glucosyltransferase (monoglucosyl) | UDP-glucose + 1,2-Diacyl-sn-glycerol dihexadecanoyl ⇌ UDP + Monoglucosyl-1,2 dipalmitoylglycerol | cytosol | - | WP_257431485.1 | -
myristoyl-UDP-glucosyltransferase (diglucosyl) | Monoglucosyl-1,2 dimyristoylglycerol + UDP-glucose ⇌ Diglucosyl-1,2 dimyristoylglycerol + UDP | cytosol | - | WP_257431485.1 | -
isopentadecanoyl-UDP-glucosyltransferase (monoglucosyl) | UDP-glucose + 1,2-Diisopentadecanoyl-sn-glycerol ⇌ UDP + Monoglucosyl-1,2 diisopentadecanoylglycerol | cytosol | - | WP_257431485.1 | -
myristoyl-UDP-glucosyltransferase (monoglucosyl) | 1,2-Diacyl-sn-glycerol ditetradecanoyl + UDP-glucose ⇌ UDP + Monoglucosyl-1,2 dimyristoylglycerol | cytosol | - | WP_257431485.1 | -
TECA4S | H2O + 30 UDP-glucose + 30 UDP-N-acetyl-D-galactosamine → 30 UDP + 30 H+ + 30 UMP + tcam | cytosol | - | - | -
Poly(glycerol-phosphate) alpha-glucosyltransferase | Prenol-45n teichoic acid + 45 UDP-glucose → 45 UDP + Prenol-45n teichoic acid-glucose substituted | cytosol | 2.4.1.52 | - | -
1,4-alpha-glucan-branching enzyme | Phosphate + Glycogen → Glucose-1-phosphate + glycogen(n-1) | cytosol | - | - | -
CDP-glycerol:poly(glycerophosphate) glycerophosphotransferase | 45 CDPglycerol + N-Acetyl-beta-D-mannosaminyl-1,4-N-acetyl-D- glucosaminyldiphosphoundecaprenol → 45 CMP + 45 H+ + Prenol-45n teichoic acid | cytosol | 2.7.8.12 | - | -
3-oxoacyl-[acyl-carrier-protein] reductase | NADPH + H+ + 3-oxotetradecanoyl-acp → 3-hydroxytetradecanoyl-acp + NADP | cytosol | - | - | -
3-hydroxyacyl-[acyl-carrier-protein] dehydrase | 3-hydroxytetradecanoyl-acp → H2O + (2E)-Tetradecenoyl-[acp] | cytosol | - | - | -
CYSTATHIONASE-RXN | H2O + (2R)-2-azaniumyl-4-{[(2R)-2-azaniumyl-2-carboxylatoethyl]sulfanyl}butanoate → L-Cysteine + L-Homoserine | cytosol | - | - | -
4-amino-2-methyl-5-phosphomethylpyrimidine synthetase | H2O + AIR → 2 Formate + 4 H+ + 4-Amino-5-phosphomethyl-2-methylpyrimidine | cytosol | - | - | -
biotin-carboxyl-carrier-protein:carbon-dioxide ligase (ADP-forming) | H2CO3 + Holo-[carboxylase] + ATP → Carboxybiotin-carboxyl-carrier protein + ADP + Phosphate + H+ | cytosol | 6.3.4.14 | WP_257431444.1 and WP_257431919.1 and WP_257431443.1 | -
Acetyl-CoA:carbon-dioxide ligase (ADP-forming) | Acetyl-CoA + Carboxybiotin-carboxyl-carrier protein → Malonyl-CoA + Holo-[carboxylase] | cytosol | 6.4.1.2 | WP_257431441.1 and WP_257431442.1 | -